1386968.3 (emmamglass/Bacterial_Pathogens_GENRE_Database): Primary bile acid biosynthesis
Organism: Francisella tularensis subsp. novicida PA10-7858
4 reactions and 4 genes.
The model file names no subsystems; reactions are grouped by the subsystem or pathway that their identifiers have in BiGG, VMH, KEGG or MetaCyc, so a group may be only a fragment of its pathway.
Identifiers like bvs:BARVI_00680 are KEGG genes, often of other species, which seem to stand in for this genome's matching genes.

1. Glycochenodeoxycholate amidohydrolase (rxn02795_c), EC 3.5.1.24
   Glycochenodeoxycholate + H2O ⇌ Glycine + Chenodiol  (cytosol)
   Genes: bvs:BARVI_00680 or mey:TM49_20510 or dms:E8L03_19155 or nsa:Nitsa_1273

2. Glycocholate amidohydrolase (rxn04068_c), EC 3.5.1.24
   Glycocholate + H2O ⇌ Cholate + Glycine  (cytosol)
   Genes: bvs:BARVI_00680 or mey:TM49_20510 or dms:E8L03_19155 or nsa:Nitsa_1273

3. Taurocholate amidohydrolase (rxn02015_c), EC 3.5.1.24
   Taurocholate + H2O ⇌ Taurine + Cholate  (cytosol)
   Genes: bvs:BARVI_00680 or mey:TM49_20510 or dms:E8L03_19155 or nsa:Nitsa_1273

4. chenodeoxycholoyltaurine amidohydrolase (rxn02796_c), EC 3.5.1.24, 3.5.1.74
   Taurochenodeoxycholate + H2O ⇌ Taurine + Chenodiol  (cytosol)
   Genes: bvs:BARVI_00680 or mey:TM49_20510 or dms:E8L03_19155 or nsa:Nitsa_1273